One subsystem of . (ModelSEED/MicrobiomeNotebooks), a genome-scale metabolic model of Clostridium sporogenes ATCC 15579: 9 reactions and 4 genes.
The model file names no subsystems; reactions are grouped by the subsystem or pathway that their identifiers have in BiGG, VMH, KEGG or MetaCyc, so a group may be only a fragment of its pathway.

reaction | equation | compartment | EC | gene rule | PMID
sn-Glycero-3-phosphocholine glycerophosphohydrolase | H2O + Glycerophosphocholine → H+ + Glycerol-3-phosphate + Choline | cytosol | 3.1.4.2, 3.1.4.46 | IBJDOL_06325 or IBJDOL_14680 or IBJDOL_16470 | -
sn-Glycerol-3-phosphate:NADP+ 2-oxidoreductase | NADP + Glycerol-3-phosphate ⇌ NADPH + H+ + Glycerone-phosphate | cytosol | 1.1.1.94 | IBJDOL_12720 | -
sn-Glycerol-3-phosphate:NAD+ 2-oxidoreductase | NAD + Glycerol-3-phosphate ⇌ NADH + H+ + Glycerone-phosphate | cytosol | 1.1.1.8, 1.1.1.94 | IBJDOL_12720 | -
Geranylgeranyl diphosphate:sn-glyceryl phosphate geranylgeranyltransferase | Glycerol-3-phosphate + Geranylgeranyl diphosphate → sn-3-O-(Geranylgeranyl)glycerol 1-phosphate + PPi | cytosol | 2.5.1.41 | - | -
Geranylgeranyl diphosphate:sn-3-O-(geranylgeranyl)glycerol 1-phosphate geranylgeranyltransferase | Geranylgeranyl diphosphate + sn-3-O-(Geranylgeranyl)glycerol 1-phosphate → 2,3-Bis-O-(geranylgeranyl)glycerol 1-phosphate + PPi + H+ | cytosol | 2.5.1.42 | - | -
CTP:2,3-bis-O-(geranylgeranyl)-sn-glycerol-1-phosphatecytidylyltransferase | CTP + 2,3-Bis-O-(geranylgeranyl)glycerol 1-phosphate → PPi + CDP-2,3-bis-O-(geranylgeranyl)-sn-glycerol | cytosol | 2.7.7.67 | - | -
CDP-2,3-bis-O-(geranylgeranyl)-sn-glycerol:L-serine 2,3-bis-O-(geranylgeranyl)-sn-glycerol phosphotransferase | CDP-2,3-bis-O-(geranylgeranyl)-sn-glycerol + L-Serine → CMP + H+ + (2S,8S,12E,16E,20E)-2-azaniumyl-13,17,21,25-tetramethyl-5-oxido-8-{[(2E,6E,10E)-3,7,11,15-tetramethylhexadeca-2,6,10,14-tetraen-1-yl]oxy}-4,6,10-trioxa-5-phosphahexacosa-12,16,20,24-tetraen-1-oate 5-oxide | cytosol | 2.7.8.38 | - | -
2,3-bis-(O-phytany)l-sn-glycerol 1-phosphate:NAD+ oxidoreductase | 8 NADH + 8 H+ + 2,3-Bis-O-(geranylgeranyl)glycerol 1-phosphate → 8 NAD + (2S)-2,3-bis{[(3R,7R,11R)-3,7,11,15-tetramethylhexadecyl]oxy}propyl phosphate | cytosol | 1.3.1.101 | - | -
sn-Glycero-3-phosphoethanolamine glycerophosphohydrolase | H2O + Glycerophosphoethanolamine → H+ + Glycerol-3-phosphate + Aminoethanol | cytosol | 3.1.4.2, 3.1.4.46 | IBJDOL_06325 or IBJDOL_14680 or IBJDOL_16470 | -

Subsystem: Glycerophospholipid metabolism